One subsystem of Lactobacillus paracasei strain 1316.rep1_LPAR (Tjmoutinho/Lactobacillus), a genome-scale metabolic model of Lacticaseibacillus paracasei: 9 reactions and 12 genes.
The model file names no subsystems; reactions are grouped by the subsystem or pathway that their identifiers have in BiGG, VMH, KEGG or MetaCyc, so a group may be only a fragment of its pathway.

reaction | equation | compartment | EC | gene rule | PMID
(S)-2-Methyl-3-oxopropanoyl-CoA:pyruvate carboxyltransferase | Pyruvate + D-methylmalonyl-CoA <-> Oxaloacetate + Propionyl-CoA | cytosol | 2.1.3.1 | 1597_._17_._peg_._2023 | -
Malonyl-CoA:pyruvate carboxytransferase | Pyruvate + Malonyl-CoA <-> Acetyl-CoA + Oxaloacetate | cytosol | 2.1.3.1 | 1597_._17_._peg_._2023 | -
propanoyl-CoA:formate C-propanoyltransferase | CoA + 2-Oxobutyrate <-> Formate + Propionyl-CoA | cytosol | 2.3.1.-, 2.3.1.54 | 1597_._17_._peg_._2078 | -
propanoyl-CoA:phosphate propanoyltransferase | Phosphate + Propionyl-CoA <-> CoA + Propionyl phosphate | cytosol | 2.3.1.-, 2.3.1.222, 2.3.1.8 | 1597_._17_._peg_._2860 | -
ATP:propanoate phosphotransferase | ATP + Propionate <-> ADP + Propionyl phosphate | cytosol | 2.7.2.1, 2.7.2.15 | 1597_._17_._peg_._1425 or 1597_._17_._peg_._901 | -
3-oxopropanoate:NADP+ oxidoreductase (CoA-malonylating) | NADP + CoA + 3-Oxopropanoate <-> NADPH + H+ + Malonyl-CoA | cytosol | 1.2.1.-, 1.2.1.18, 1.2.1.75 | 1597_._17_._peg_._2684 | -
(S)-Methylmalonyl-CoA hydrolase | H2O + D-methylmalonyl-CoA <-> CoA + H+ + Methylmalonate | cytosol | 3.1.2.17 | 1597_._17_._peg_._750 | -
Propane-1,3-diol:NAD+ 1-oxidoreductase | NADH + H+ + Propanal <-> NAD + Optal | cytosol | 1.1.1.1, 1.1.1.202 | 1597_._17_._peg_._1126 | -
2-Hydroxybutyrate:NAD+ oxidoreductase | NAD + 2-Hydroxybutyrate <-> NADH + H+ + 2-Oxobutyrate | cytosol | 1.1.1.27 | 1597_._17_._peg_._1314 or 1597_._17_._peg_._1660 or 1597_._17_._peg_._2306 or 1597_._17_._peg_._372 | -

Genes: 1597_._17_._peg_._2023, 1597_._17_._peg_._2078, 1597_._17_._peg_._2684, 1597_._17_._peg_._2860, 1597_._17_._peg_._1425, 1597_._17_._peg_._901, 1597_._17_._peg_._750, 1597_._17_._peg_._1126, 1597_._17_._peg_._1314, 1597_._17_._peg_._1660, 1597_._17_._peg_._2306, 1597_._17_._peg_._372

Subsystem: Propanoate metabolism